One subsystem of filtered-Reactions.tbl (DriesClose/Validation-PaRMMoSaHN), a genome-scale metabolic model of an organism or community that the file does not name: 7 reactions and 5 genes.

reaction | equation | compartment | EC | gene rule | PMID
D-fructose-1,6-bisphosphate D-glyceraldehyde-3-phosphate-lyase (glycerone-phosphate-forming) | D-fructose-1,6-bisphosphate <-> Glycerone-phosphate + Glyceraldehyde3-phosphate | cytosol | 4.1.2.13, 4.1.2.7 | OCPOBL_10280 or OCPOBL_11125 | -
D-glyceraldehyde-3-phosphate aldose-ketose-isomerase | Glyceraldehyde3-phosphate <-> Glycerone-phosphate | cytosol | 5.3.1.1 | OCPOBL_03765 | -
Sedoheptulose 1,7-bisphosphate D-glyceraldehyde-3-phosphate-lyase | Sedoheptulose 1,7-bisphosphate <-> Glycerone-phosphate + D-Erythrose4-phosphate | cytosol | 4.1.2.13, 4.1.2.7 | OCPOBL_10280 or OCPOBL_11125 | -
D-Fructose 1-phosphate D-glyceraldehyde-3-phosphate-lyase | D-fructose-1-phosphate <-> Glycerone-phosphate + D-Glyceraldehyde | cytosol | 4.1.2.13, 4.1.2.7 | OCPOBL_10280 or OCPOBL_11125 | -
beta-D-fructose-1,6-bisphosphate D-glyceraldehyde-3-phosphate-lyase (glycerone-phosphate-forming) | 1,6-di-O-phosphonato-beta-D-fructofuranose <-> Glycerone-phosphate + Glyceraldehyde3-phosphate | cytosol | 4.1.2.13, 4.1.2.7 | OCPOBL_10280 or OCPOBL_11125 | -
ATP:3-phospho-D-glycerate 1-phosphotransferase | ATP + 3-Phosphoglycerate <-> ADP + 1,3-Bisphospho-D-glycerate | cytosol | 2.7.2.3 | OCPOBL_03760 | -
D-Glyceraldehyde-3-phosphate:NADP+ oxidoreductase(phosphorylating) | H+ + NADPH + 1,3-Bisphospho-D-glycerate -> Phosphate + NADP + Glyceraldehyde3-phosphate | cytosol | 1.2.1.13 | OCPOBL_03755 | -

Subsystem: Calvin-Benson-Bassham cycle